Biosynthesis of cofactors - Pectobacterium parvum (part 1 of 2)
KEGG pathway ppav01240
Organism: Pectobacterium parvum (Prokaryotes > Bacteria > Enterobacteria > Pectobacterium)
The steps and any description are KEGG's general ones. This genome's genes are matched to them by orthology.
Class: Pathway map

## Heme biosynthesis, plants and bacteria, glutamate => heme (module M00121, complete in this genome)
(1) L-Glutamate => L-Glutamyl-tRNA(Glu). tRNA(Glu) + L-Glutamate + ATP <=> L-Glutamyl-tRNA(Glu) + Diphosphate + AMP (R05578, EC 6.1.1.17). Catalysed by glutamyl-tRNA synthetase: gltX (LOZ86_05995).
(2) L-Glutamyl-tRNA(Glu) => (S)-4-Amino-5-oxopentanoate. L-Glutamyl-tRNA(Glu) + NADPH + H+ <=> (S)-4-Amino-5-oxopentanoate + tRNA(Glu) + NADP+ (R04109, EC 1.2.1.70). Catalysed by glutamyl-tRNA reductase: hemA (LOZ86_09945).
(3) (S)-4-Amino-5-oxopentanoate => 5-Aminolevulinate. 5-Aminolevulinate <=> (S)-4-Amino-5-oxopentanoate (R02272, EC 5.4.3.8). Catalysed by glutamate-1-semialdehyde 2,1-aminomutase: hemL (LOZ86_05895).
(4) 5-Aminolevulinate => Porphobilinogen. 2 5-Aminolevulinate <=> Porphobilinogen + 2 H2O (R00036, EC 4.2.1.24). Catalysed by porphobilinogen synthase: hemB (LOZ86_01840).
(5) Porphobilinogen => Hydroxymethylbilane. 4 Porphobilinogen + H2O <=> Hydroxymethylbilane + 4 Ammonia (R00084, EC 2.5.1.61). Catalysed by hydroxymethylbilane synthase: hemC (LOZ86_02385).
(6) Hydroxymethylbilane => Uroporphyrinogen III. Hydroxymethylbilane <=> Uroporphyrinogen III + H2O (R03165, EC 4.2.1.75). Catalysed by uroporphyrinogen-III synthase: hemD (LOZ86_02380).
(7) Uroporphyrinogen III => Coproporphyrinogen III. Uroporphyrinogen III <=> Coproporphyrinogen III + 4 CO2 (R03197, EC 4.1.1.37). Catalysed by uroporphyrinogen decarboxylase: hemE (LOZ86_02050).
(8) Coproporphyrinogen III => Protoporphyrinogen IX. Coproporphyrinogen III + Oxygen <=> Protoporphyrinogen IX + 2 CO2 + 2 H2O (R03220, EC 1.3.3.3). Catalysed by coproporphyrinogen III oxidase: hemF (LOZ86_05185). Alternatively: Coproporphyrinogen III + 2 S-Adenosyl-L-methionine <=> Protoporphyrinogen IX + 2 CO2 + 2 L-Methionine + 2 5'-Deoxyadenosine (R06895, EC 1.3.98.3). Catalysed by oxygen-independent coproporphyrinogen III oxidase: hemN (LOZ86_00850).
(9) Protoporphyrinogen IX => Protoporphyrin. Protoporphyrinogen IX + 3 Quinone <=> Protoporphyrin + 3 Hydroquinone (R09489, EC 1.3.5.3). Catalysed by menaquinone-dependent protoporphyrinogen oxidase: hemG (LOZ86_01885).
(10) Protoporphyrin => Heme. Protoporphyrin + Fe2+ <=> Heme + 2 H+ (R00310, EC 4.98.1.1). Catalysed by protoporphyrin/coproporphyrin ferrochelatase: hemH (LOZ86_15420).

## Pimeloyl-ACP biosynthesis, BioC-BioH pathway, malonyl-ACP => pimeloyl-ACP (module M00572, complete in this genome)
(1) Malonyl-[acyl-carrier protein] => Malonyl-[acp] methyl ester. S-Adenosyl-L-methionine + Malonyl-[acyl-carrier protein] <=> S-Adenosyl-L-homocysteine + Malonyl-[acp] methyl ester (R09543, EC 2.1.1.197). Catalysed by malonyl-CoA O-methyltransferase: bioC (LOZ86_13755).
(2) Malonyl-[acp] methyl ester => 3-Ketoglutaryl-[acp] methyl ester. Malonyl-[acp] methyl ester + Malonyl-[acyl-carrier protein] <=> 3-Ketoglutaryl-[acp] methyl ester + CO2 + Acyl-carrier protein (R10115, EC 2.3.1.179, 2.3.1.41). Catalysed by 3-oxoacyl-[acyl-carrier-protein] synthase I: fabB (LOZ86_07530); 3-oxoacyl-[acyl-carrier-protein] synthase II: LOZ86_08205, fabF (LOZ86_09075), LOZ86_17575, LOZ86_17580.
(3) 3-Ketoglutaryl-[acp] methyl ester => 3-Hydroxyglutaryl-[acp] methyl ester. 3-Ketoglutaryl-[acp] methyl ester + NADPH + H+ <=> 3-Hydroxyglutaryl-[acp] methyl ester + NADP+ (R10116, EC 1.1.1.100). Catalysed by 3-oxoacyl-[acyl-carrier protein] reductase: fabG (LOZ86_09065), LOZ86_17595.
(4) 3-Hydroxyglutaryl-[acp] methyl ester => Enoylglutaryl-[acp] methyl ester. 3-Hydroxyglutaryl-[acp] methyl ester <=> Enoylglutaryl-[acp] methyl ester + H2O (R10117, EC 4.2.1.59). Catalysed by 3-hydroxyacyl-[acyl-carrier-protein] dehydratase: LOZ86_08215, LOZ86_08220, fabZ (LOZ86_16865), LOZ86_17585.
(5) Enoylglutaryl-[acp] methyl ester => Glutaryl-[acp] methyl ester. Enoylglutaryl-[acp] methyl ester + NADPH + H+ <=> Glutaryl-[acp] methyl ester + NADP+ (R10118, EC 1.3.1.10). Catalysed by enoyl-[acyl-carrier protein] reductase I: fabI (LOZ86_11740).
(6) Glutaryl-[acp] methyl ester => 3-Ketopimeloyl-[acp] methyl ester. Glutaryl-[acp] methyl ester + Malonyl-[acyl-carrier protein] <=> 3-Ketopimeloyl-[acp] methyl ester + CO2 + Acyl-carrier protein (R10119, EC 2.3.1.179, 2.3.1.41). Catalysed by 3-oxoacyl-[acyl-carrier-protein] synthase I: fabB; 3-oxoacyl-[acyl-carrier-protein] synthase II: LOZ86_08205, fabF, LOZ86_17575, LOZ86_17580.
(7) 3-Ketopimeloyl-[acp] methyl ester => 3-Hydroxypimeloyl-[acp] methyl ester. 3-Ketopimeloyl-[acp] methyl ester + NADPH + H+ <=> 3-Hydroxypimeloyl-[acp] methyl ester + NADP+ (R10120, EC 1.1.1.100). Catalysed by 3-oxoacyl-[acyl-carrier protein] reductase: fabG, LOZ86_17595.
(8) 3-Hydroxypimeloyl-[acp] methyl ester => Enoylpimeloyl-[acp] methyl ester. 3-Hydroxypimeloyl-[acp] methyl ester <=> Enoylpimeloyl-[acp] methyl ester + H2O (R10121, EC 4.2.1.59). Catalysed by 3-hydroxyacyl-[acyl-carrier-protein] dehydratase: LOZ86_08215, LOZ86_08220, fabZ, LOZ86_17585.
(9) Enoylpimeloyl-[acp] methyl ester => Pimeloyl-[acyl-carrier protein] methyl ester. Enoylpimeloyl-[acp] methyl ester + NADPH + H+ <=> Pimeloyl-[acyl-carrier protein] methyl ester + NADP+ (R10122, EC 1.3.1.10). Catalysed by enoyl-[acyl-carrier protein] reductase I: fabI.
(10) Pimeloyl-[acyl-carrier protein] methyl ester => Pimeloyl-[acyl-carrier protein]. Pimeloyl-[acyl-carrier protein] methyl ester + H2O <=> Pimeloyl-[acyl-carrier protein] + Methanol (R09725, EC 3.1.1.85). Catalysed by pimeloyl-[acyl-carrier protein] methyl ester esterase: bioH (LOZ86_02720).

## Riboflavin biosynthesis, plants and bacteria, GTP => riboflavin/FMN/FAD (module M00125, complete in this genome)
(1) GTP => 2,5-Diamino-6-(5-phospho-D-ribosylamino)pyrimidin-4(3H)-one. GTP + 4 H2O <=> Formate + 2,5-Diamino-6-(5-phospho-D-ribosylamino)pyrimidin-4(3H)-one + 2 Orthophosphate (R00425, EC 3.5.4.25). Catalysed by GTP cyclohydrolase II: ribA (LOZ86_11930).
(2) 2,5-Diamino-6-(5-phospho-D-ribosylamino)pyrimidin-4(3H)-one => 5-Amino-6-(5'-phosphoribosylamino)uracil. 2,5-Diamino-6-(5-phospho-D-ribosylamino)pyrimidin-4(3H)-one + H2O <=> 5-Amino-6-(5'-phosphoribosylamino)uracil + Ammonia (R03459, EC 3.5.4.26). Catalysed by diaminohydroxyphosphoribosylaminopyrimidine deaminase / 5-amino-6-(5-phosphoribosylamino)uracil reductase: ribD (LOZ86_15710).
(3) 5-Amino-6-(5'-phosphoribosylamino)uracil => 5-Amino-6-(5'-phospho-D-ribitylamino)uracil. 5-Amino-6-(5'-phospho-D-ribitylamino)uracil + NADP+ <=> 5-Amino-6-(5'-phosphoribosylamino)uracil + NADPH + H+ (R03458, EC 1.1.1.193). Catalysed by diaminohydroxyphosphoribosylaminopyrimidine deaminase / 5-amino-6-(5-phosphoribosylamino)uracil reductase: ribD.
(4) 5-Amino-6-(5'-phospho-D-ribitylamino)uracil => 5-Amino-6-(1-D-ribitylamino)uracil. 5-Amino-6-(5'-phospho-D-ribitylamino)uracil + H2O <=> 5-Amino-6-(1-D-ribitylamino)uracil + Orthophosphate (R07280, EC 3.1.3.104). Catalysed by FMN hydrolase / 5-amino-6-(5-phospho-D-ribitylamino)uracil phosphatase: yigB (LOZ86_02425).
(5) New starting compound: D-Ribulose 5-phosphate => L-3,4-Dihydroxybutan-2-one 4-phosphate. D-Ribulose 5-phosphate <=> L-3,4-Dihydroxybutan-2-one 4-phosphate + Formate (R07281, EC 4.1.99.12). Catalysed by 3,4-dihydroxy 2-butanone 4-phosphate synthase: ribB (LOZ86_05310).
(6) 5-Amino-6-(1-D-ribitylamino)uracil + L-3,4-Dihydroxybutan-2-one 4-phosphate => 6,7-Dimethyl-8-(D-ribityl)lumazine. 5-Amino-6-(1-D-ribitylamino)uracil + L-3,4-Dihydroxybutan-2-one 4-phosphate <=> 6,7-Dimethyl-8-(D-ribityl)lumazine + 2 H2O + Orthophosphate (R04457, EC 2.5.1.78). Catalysed by 6,7-dimethyl-8-ribityllumazine synthase: ribE (LOZ86_15705).
(7) 6,7-Dimethyl-8-(D-ribityl)lumazine => Riboflavin. 2 6,7-Dimethyl-8-(D-ribityl)lumazine <=> Riboflavin + 5-Amino-6-(1-D-ribitylamino)uracil (R00066, EC 2.5.1.9). Catalysed by riboflavin synthase: LOZ86_12040.
(8) Riboflavin => FMN. ATP + Riboflavin <=> ADP + FMN (R00549, EC 2.7.1.26). Catalysed by riboflavin kinase / FMN adenylyltransferase: ribF (LOZ86_18455).
(9) FMN => FAD. ATP + FMN <=> Diphosphate + FAD (R00161, EC 2.7.7.2). Catalysed by riboflavin kinase / FMN adenylyltransferase: ribF.

## Menaquinone biosynthesis, chorismate (+ polyprenyl-PP) => menaquinol (module M00116, complete in this genome)
(1) Chorismate <=> Isochorismate (R01717, EC 5.4.4.2). Catalysed by menaquinone-specific isochorismate synthase: menF (LOZ86_15275).
(2) Isochorismate => 2-Succinyl-5-enolpyruvyl-6-hydroxy-3-cyclohexene-1-carboxylate. Isochorismate + 2-Oxoglutarate <=> 2-Succinyl-5-enolpyruvyl-6-hydroxy-3-cyclohexene-1-carboxylate + CO2 (R08165, EC 2.2.1.9). Catalysed by 2-succinyl-5-enolpyruvyl-6-hydroxy-3-cyclohexene-1-carboxylate synthase: menD (LOZ86_15270).
(3) 2-Succinyl-5-enolpyruvyl-6-hydroxy-3-cyclohexene-1-carboxylate => (1R,6R)-6-Hydroxy-2-succinylcyclohexa-2,4-diene-1-carboxylate. 2-Succinyl-5-enolpyruvyl-6-hydroxy-3-cyclohexene-1-carboxylate <=> (1R,6R)-6-Hydroxy-2-succinylcyclohexa-2,4-diene-1-carboxylate + Pyruvate (R08166, EC 4.2.99.20). Catalysed by 2-succinyl-6-hydroxy-2,4-cyclohexadiene-1-carboxylate synthase: menH (LOZ86_15265).
(4) (1R,6R)-6-Hydroxy-2-succinylcyclohexa-2,4-diene-1-carboxylate => 2-Succinylbenzoate. 2-Succinylbenzoate + H2O <=> (1R,6R)-6-Hydroxy-2-succinylcyclohexa-2,4-diene-1-carboxylate (R04031, EC 4.2.1.113). Catalysed by o-succinylbenzoate synthase: menC (LOZ86_10340), menC (LOZ86_15255).
(5) 2-Succinylbenzoate => 2-Succinylbenzoyl-CoA. ATP + 2-Succinylbenzoate + CoA <=> AMP + Diphosphate + 2-Succinylbenzoyl-CoA (R04030, EC 6.2.1.26). Catalysed by o-succinylbenzoate---CoA ligase: menE (LOZ86_15250).
(6) 2-Succinylbenzoyl-CoA => 1,4-Dihydroxy-2-naphthoyl-CoA. 2-Succinylbenzoyl-CoA <=> 1,4-Dihydroxy-2-naphthoyl-CoA + H2O (R07263, EC 4.1.3.36). Catalysed by naphthoate synthase: menB (LOZ86_15260).
(7) 1,4-Dihydroxy-2-naphthoyl-CoA => 1,4-Dihydroxy-2-naphthoate. 1,4-Dihydroxy-2-naphthoyl-CoA + H2O <=> 1,4-Dihydroxy-2-naphthoate + CoA (R07262, EC 3.1.2.28). Catalysed by 1,4-dihydroxy-2-naphthoyl-CoA hydrolase: LOZ86_12315.
(8) 1,4-Dihydroxy-2-naphthoate + all-trans-Polyprenyl diphosphate => Demethylmenaquinol. all-trans-Polyprenyl diphosphate + 1,4-Dihydroxy-2-naphthoate <=> Demethylmenaquinol + Diphosphate + CO2 (R10757, EC 2.5.1.74). Catalysed by 1,4-dihydroxy-2-naphthoate polyprenyltransferase: LOZ86_20915.
(9) Demethylmenaquinol => Menaquinol. Demethylmenaquinol + S-Adenosyl-L-methionine <=> Menaquinol + S-Adenosyl-L-homocysteine (R09736, EC 2.1.1.163). Catalysed by demethylmenaquinone methyltransferase / 2-methoxy-6-polyprenyl-1,4-benzoquinol methylase: ubiE (LOZ86_01805).

## Ubiquinone biosynthesis, prokaryotes, chorismate (+ polyprenyl-PP) => ubiquinol (module M00117, complete in this genome)
(1) Chorismate <=> 4-Hydroxybenzoate. 4-Hydroxybenzoate + Pyruvate <=> Chorismate (R01302, EC 4.1.3.40). Catalysed by chorismate lyase: ubiC (LOZ86_19585).
(2) 4-Hydroxybenzoate + all-trans-Polyprenyl diphosphate => 4-Hydroxy-3-polyprenylbenzoate. all-trans-Polyprenyl diphosphate + 4-Hydroxybenzoate <=> 4-Hydroxy-3-polyprenylbenzoate + Diphosphate (R05000, EC 2.5.1.39). Catalysed by 4-hydroxybenzoate polyprenyltransferase: ubiA (LOZ86_19580).
(3) 4-Hydroxy-3-polyprenylbenzoate => 2-Polyprenylphenol. 2-Polyprenylphenol + CO2 <=> 4-Hydroxy-3-polyprenylbenzoate (R04985, EC 4.1.1.98). Catalysed by 4-hydroxy-3-polyprenylbenzoate decarboxylase: ubiD (LOZ86_01850); flavin prenyltransferase: LOZ86_07595.
(4) 2-Polyprenylphenol => 2-Polyprenyl-6-hydroxyphenol. 2-Polyprenylphenol + NADPH + H+ + Oxygen <=> 2-Polyprenyl-6-hydroxyphenol + NADP+ + H2O (R08768, EC 1.14.13.240). Catalysed by 2-polyprenylphenol 6-hydroxylase: ubiI (LOZ86_19135).
(5) 2-Polyprenyl-6-hydroxyphenol => 2-Polyprenyl-6-methoxyphenol. 2-Polyprenyl-6-hydroxyphenol + S-Adenosyl-L-methionine <=> 2-Polyprenyl-6-methoxyphenol + S-Adenosyl-L-homocysteine (R08769, EC 2.1.1.222). Catalysed by 2-polyprenyl-6-hydroxyphenyl methylase / 3-demethylubiquinone-9 3-methyltransferase: ubiG (LOZ86_15305).
(6) 2-Polyprenyl-6-methoxyphenol => 2-Methoxy-6-all-trans-polyprenyl-1,4-benzoquinol. 2-Polyprenyl-6-methoxyphenol + Oxygen <=> 2-Methoxy-6-all-trans-polyprenyl-1,4-benzoquinol + H2O (R12658, EC 1.14.13.-). Catalysed by 2-octaprenyl-6-methoxyphenol hydroxylase: ubiH (LOZ86_19130).
(7) 2-Methoxy-6-all-trans-polyprenyl-1,4-benzoquinol => 5-Methoxy-2-methyl-3-(all-trans-polyprenyl)benzene-1,4-diol. S-Adenosyl-L-methionine + 2-Methoxy-6-all-trans-polyprenyl-1,4-benzoquinol <=> S-Adenosyl-L-homocysteine + 5-Methoxy-2-methyl-3-(all-trans-polyprenyl)benzene-1,4-diol (R09737, EC 2.1.1.201). Catalysed by demethylmenaquinone methyltransferase / 2-methoxy-6-polyprenyl-1,4-benzoquinol methylase: ubiE.
(8) 5-Methoxy-2-methyl-3-(all-trans-polyprenyl)benzene-1,4-diol => 3-Demethylubiquinol. 5-Methoxy-2-methyl-3-(all-trans-polyprenyl)benzene-1,4-diol + Reduced acceptor + Oxygen <=> 3-Demethylubiquinol + Acceptor + H2O (R12067, EC 1.14.99.60). Catalysed by 3-demethoxyubiquinol 3-hydroxylase: ubiF (LOZ86_06535).
(9) 3-Demethylubiquinol => Ubiquinol. S-Adenosyl-L-methionine + 3-Demethylubiquinol <=> S-Adenosyl-L-homocysteine + Ubiquinol (R12657, EC 2.1.1.64). Catalysed by 2-polyprenyl-6-hydroxyphenyl methylase / 3-demethylubiquinone-9 3-methyltransferase: ubiG.

## Tetrahydrofolate biosynthesis, GTP => THF (module M00126, complete in this genome)
(1) GTP => Formamidopyrimidine nucleoside triphosphate. GTP + H2O <=> Formamidopyrimidine nucleoside triphosphate (R00428, EC 3.5.4.16). Catalysed by GTP cyclohydrolase IA: folE (LOZ86_12985).
(2) Formamidopyrimidine nucleoside triphosphate => 2,5-Diaminopyrimidine nucleoside triphosphate. Formamidopyrimidine nucleoside triphosphate + H2O <=> 2,5-Diaminopyrimidine nucleoside triphosphate + Formate (R05046, EC 3.5.4.16). Catalysed by GTP cyclohydrolase IA: folE.
(3) 2,5-Diaminopyrimidine nucleoside triphosphate <=> 2,5-Diamino-6-(5'-triphosphoryl-3',4'-trihydroxy-2'-oxopentyl)-amino-4-oxopyrimidine (R05048, EC 3.5.4.16). Catalysed by GTP cyclohydrolase IA: folE.
(4) 2,5-Diamino-6-(5'-triphosphoryl-3',4'-trihydroxy-2'-oxopentyl)-amino-4-oxopyrimidine => 7,8-Dihydroneopterin 3'-triphosphate. 7,8-Dihydroneopterin 3'-triphosphate + H2O <=> 2,5-Diamino-6-(5'-triphosphoryl-3',4'-trihydroxy-2'-oxopentyl)-amino-4-oxopyrimidine (R04639, EC 3.5.4.16). Catalysed by GTP cyclohydrolase IA: folE.
(5) 7,8-Dihydroneopterin 3'-triphosphate => Dihydroneopterin phosphate. 7,8-Dihydroneopterin 3'-triphosphate + H2O <=> Dihydroneopterin phosphate + Diphosphate (R04638, EC 3.6.1.67). Catalysed by dihydroneopterin triphosphate diphosphatase: nudB (LOZ86_09350).
(6) Dihydroneopterin phosphate => 7,8-Dihydroneopterin. Reaction R04621. No gene is listed for this step.
* Alternative to steps 5-6: 7,8-Dihydroneopterin 3'-triphosphate => 7,8-Dihydroneopterin. 7,8-Dihydroneopterin 3'-triphosphate + 3 H2O <=> 7,8-Dihydroneopterin + 3 Orthophosphate (R04620, EC 3.1.3.1). Catalysed by alkaline phosphatase: LOZ86_02730.
(7) 7,8-Dihydroneopterin => 6-(Hydroxymethyl)-7,8-dihydropterin. 7,8-Dihydroneopterin <=> Glycolaldehyde + 6-(Hydroxymethyl)-7,8-dihydropterin (R03504, EC 4.1.2.25). Catalysed by 7,8-dihydroneopterin aldolase/epimerase/oxygenase: folB (LOZ86_04820).
(8) 6-(Hydroxymethyl)-7,8-dihydropterin => 6-Hydroxymethyl-7,8-dihydropterin diphosphate. ATP + 6-(Hydroxymethyl)-7,8-dihydropterin <=> AMP + 6-Hydroxymethyl-7,8-dihydropterin diphosphate (R03503, EC 2.7.6.3). Catalysed by 2-amino-4-hydroxy-6-hydroxymethyldihydropteridine diphosphokinase: folK (LOZ86_05830).
(9) From the product of step 7: 6-(Hydroxymethyl)-7,8-dihydropterin => Dihydropteroate. 6-(Hydroxymethyl)-7,8-dihydropterin + 4-Aminobenzoate <=> Dihydropteroate + H2O (R03066, EC 2.5.1.15). Catalysed by dihydropteroate synthase: folP (LOZ86_04080).
(10) From the product of step 8: 6-Hydroxymethyl-7,8-dihydropterin diphosphate => Dihydropteroate. 6-Hydroxymethyl-7,8-dihydropterin diphosphate + 4-Aminobenzoate <=> Diphosphate + Dihydropteroate (R03067, EC 2.5.1.15). Catalysed by dihydropteroate synthase: folP.
(11) Dihydropteroate => Dihydrofolate. ATP + Dihydropteroate + L-Glutamate <=> ADP + Orthophosphate + Dihydrofolate (R02237, EC 6.3.2.12, 6.3.2.17). Catalysed by dihydrofolate synthase / folylpolyglutamate synthase: folC (LOZ86_07575).
(12) Dihydrofolate <=> Tetrahydrofolate. Tetrahydrofolate + NAD+ <=> Dihydrofolate + NADH + H+ (R00936, EC 1.5.1.3). Catalysed by dihydrofolate reductase: folA (LOZ86_18360). Alternatively: Tetrahydrofolate + NADP+ <=> Dihydrofolate + NADPH + H+ (R00939, EC 1.5.1.3). Catalysed by dihydrofolate reductase: folA.

## Thiamine biosynthesis, prokaryotes, AIR (+ DXP/tyrosine) => TMP/TPP (module M00127, complete in this genome)
(1) Sulfur-carrier protein => Adenylyl-[sulfur-carrier protein]. Sulfur-carrier protein + ATP <=> Adenylyl-[sulfur-carrier protein] + Diphosphate (R07459, EC 2.7.7.73). Catalysed by sulfur carrier protein ThiS adenylyltransferase: LOZ86_02025.
(2) Adenylyl-[sulfur-carrier protein] => Thiocarboxy-[sulfur-carrier protein]. [Enzyme]-S-sulfanylcysteine + Adenylyl-[sulfur-carrier protein] + Reduced acceptor <=> AMP + Thiocarboxy-[sulfur-carrier protein] + [Enzyme]-cysteine + Acceptor (R07461, EC 2.8.1.4). Catalysed by tRNA uracil 4-sulfurtransferase: thiI (LOZ86_15670).
(3) New starting compound: L-Tyrosine => Iminoglycine. L-Tyrosine + S-Adenosyl-L-methionine + Reduced acceptor <=> Iminoglycine + 4-Cresol + 5'-Deoxyadenosine + L-Methionine + Acceptor (R10246, EC 4.1.99.19). Catalysed by 2-iminoacetate synthase: thiH (LOZ86_02010).
(4) 1-Deoxy-D-xylulose 5-phosphate + Iminoglycine + Thiocarboxy-[sulfur-carrier protein] => 2-[(2R,5Z)-2-Carboxy-4-methylthiazol-5(2H)-ylidene]ethyl phosphate. 1-Deoxy-D-xylulose 5-phosphate + Iminoglycine + Thiocarboxy-[sulfur-carrier protein] <=> 2-[(2R,5Z)-2-Carboxy-4-methylthiazol-5(2H)-ylidene]ethyl phosphate + Sulfur-carrier protein + 2 H2O (R10247, EC 2.8.1.10). Catalysed by thiazole synthase: LOZ86_02015.
(5) 2-[(2R,5Z)-2-Carboxy-4-methylthiazol-5(2H)-ylidene]ethyl phosphate => 2-(2-Carboxy-4-methylthiazol-5-yl)ethyl phosphate. Reaction R09977. No gene is listed for this step.
(6) New starting compound: Aminoimidazole ribotide => 4-Amino-2-methyl-5-(phosphooxymethyl)pyrimidine. Aminoimidazole ribotide + S-Adenosyl-L-methionine <=> 4-Amino-2-methyl-5-(phosphooxymethyl)pyrimidine + 5'-Deoxyadenosine + L-Methionine + Formate + CO (R03472, EC 4.1.99.17). Catalysed by phosphomethylpyrimidine synthase: thiC (LOZ86_02035).
(7) 4-Amino-2-methyl-5-(phosphooxymethyl)pyrimidine => 4-Amino-5-hydroxymethyl-2-methylpyrimidine diphosphate. ATP + 4-Amino-2-methyl-5-(phosphooxymethyl)pyrimidine <=> ADP + 4-Amino-5-hydroxymethyl-2-methylpyrimidine diphosphate (R04509, EC 2.7.4.7). Catalysed by hydroxymethylpyrimidine/phosphomethylpyrimidine kinase: thiD (LOZ86_14925).
(8) 4-Amino-5-hydroxymethyl-2-methylpyrimidine diphosphate + 2-(2-Carboxy-4-methylthiazol-5-yl)ethyl phosphate => Thiamin monophosphate. 4-Amino-5-hydroxymethyl-2-methylpyrimidine diphosphate + 2-(2-Carboxy-4-methylthiazol-5-yl)ethyl phosphate <=> Thiamin monophosphate + Diphosphate + CO2 (R10712, EC 2.5.1.3). Catalysed by thiamine-phosphate pyrophosphorylase: thiE (LOZ86_02030).
(9) Thiamin monophosphate => Thiamin diphosphate. ATP + Thiamin monophosphate <=> ADP + Thiamin diphosphate (R00617, EC 2.7.4.16). Catalysed by thiamine-monophosphate kinase: thiL (LOZ86_15695).

## Siroheme biosynthesis, glutamyl-tRNA => siroheme (module M00846, complete in this genome)
(1) L-Glutamyl-tRNA(Glu) => (S)-4-Amino-5-oxopentanoate. Reaction R04109 (hemA), as in step 2 of module M00121.
(2) (S)-4-Amino-5-oxopentanoate => 5-Aminolevulinate. Reaction R02272 (hemL), as in step 3 of module M00121.
(3) 5-Aminolevulinate => Porphobilinogen. Reaction R00036 (hemB), as in step 4 of module M00121.
(4) Porphobilinogen => Hydroxymethylbilane. Reaction R00084 (hemC), as in step 5 of module M00121.
(5) Hydroxymethylbilane => Uroporphyrinogen III. Reaction R03165 (hemD), as in step 6 of module M00121.
(6) Uroporphyrinogen III => Precorrin 2. 2 S-Adenosyl-L-methionine + Uroporphyrinogen III <=> 2 S-Adenosyl-L-homocysteine + Precorrin 2 (R03194, EC 2.1.1.107). Catalysed by uroporphyrin-III C-methyltransferase / precorrin-2 dehydrogenase / sirohydrochlorin ferrochelatase: cysG (LOZ86_02970), cysG (LOZ86_05575); uroporphyrin-III C-methyltransferase: cobA (LOZ86_07970); uroporphyrin-III C-methyltransferase: hemX (LOZ86_02375).
(7) Precorrin 2 => Sirohydrochlorin. Precorrin 2 + NAD+ <=> Sirohydrochlorin + NADH + H+ (R03947, EC 1.3.1.76). Catalysed by uroporphyrin-III C-methyltransferase / precorrin-2 dehydrogenase / sirohydrochlorin ferrochelatase: cysG.
(8) Sirohydrochlorin => Siroheme. Siroheme + 2 H+ <=> Fe2+ + Sirohydrochlorin (R02864, EC 4.99.1.4). Catalysed by uroporphyrin-III C-methyltransferase / precorrin-2 dehydrogenase / sirohydrochlorin ferrochelatase: cysG.

## Ubiquinone biosynthesis, O2-independent, prokaryotes, chorismate (+ polyprenyl-PP) => ubiquinol (module M00989, complete in this genome)
(1) Chorismate <=> 4-Hydroxybenzoate. Reaction R01302 (ubiC), as in step 1 of module M00117.
(2) 4-Hydroxybenzoate + all-trans-Polyprenyl diphosphate => 4-Hydroxy-3-polyprenylbenzoate. Reaction R05000 (ubiA), as in step 2 of module M00117.
(3) 4-Hydroxy-3-polyprenylbenzoate => 2-Polyprenylphenol. Reaction R04985 (ubiD, LOZ86_07595), as in step 3 of module M00117.
(4) 2-Polyprenylphenol => 2-Polyprenyl-6-hydroxyphenol. 2-Polyprenylphenol + Prephenate + Acceptor <=> 2-Polyprenyl-6-hydroxyphenol + Phenylpyruvate + CO2 + Reduced acceptor (R13439, EC 1.97.1.15). Catalysed by 2-(all-trans-polyprenyl)phenol 6-hydroxylase (prephenate) UbiU: LOZ86_03920; 2-(all-trans-polyprenyl)phenol 6-hydroxylase (prephenate) UbiV: LOZ86_03915.
(5) 2-Polyprenyl-6-hydroxyphenol => 2-Polyprenyl-6-methoxyphenol. Reaction R08769 (ubiG), as in step 5 of module M00117.
(6) 2-Polyprenyl-6-methoxyphenol => 2-Methoxy-6-all-trans-polyprenyl-1,4-benzoquinol. 2-Polyprenyl-6-methoxyphenol + Prephenate + Acceptor <=> 2-Methoxy-6-all-trans-polyprenyl-1,4-benzoquinol + Phenylpyruvate + CO2 + Reduced acceptor (R13440, EC 1.97.1.15). Catalysed by 2-(all-trans-polyprenyl)phenol 6-hydroxylase (prephenate) UbiU: LOZ86_03920; 2-(all-trans-polyprenyl)phenol 6-hydroxylase (prephenate) UbiV: LOZ86_03915.
(7) 2-Methoxy-6-all-trans-polyprenyl-1,4-benzoquinol => 5-Methoxy-2-methyl-3-(all-trans-polyprenyl)benzene-1,4-diol. Reaction R09737 (ubiE), as in step 7 of module M00117.
